Lbplantarum_w_media (Doeme/ISB18), a genome-scale metabolic model of Lactiplantibacillus plantarum WCFS1: subsystems with one or two reactions
The model file names no subsystems; reactions are grouped by the subsystem or pathway that their identifiers have in BiGG, VMH, KEGG or MetaCyc, so a group may be only a fragment of its pathway.

- Acetyl-CoA + ATP(4-) + Bicarbonate → ADP + proton + Malonyl-CoA + hydrogenphosphate in the cytosol. acetyl CoA carboxylase (EC 6.4.1.2), encoded by (lp_0592 and (lp_0362 or lp_0589) and lp_0590 and lp_0591 and (lp_0337 or lp_0854)) or (lp_1680 and (lp_1676 or lp_0362) and lp_1678 and lp_1679 and (lp_0337 or lp_0854)).
Subsystem: Membrane Lipid Metabolism

- (S)-2-Acetolactate + proton → (R)-Acetoin + CO2 in the cytosol. acetolactate decarboxylase (EC 4.1.1.5), encoded by lp_2030.
Subsystem: Carbohydrate Metabolism

- Acetyl phosphate + H2O → Acetate + proton + hydrogenphosphate in the cytosol. acylphosphatase (2) (EC 3.6.1.7), encoded by lp_1554.
Subsystem: Pyruvate Met

- 2 Aminoethyl phosphonate [cytosol] + pyruvate [[] → L-Alanine [cytosol] + Phosphonoacetaldehyde [cytosol]. 2 aminoethylphosphonate pyruvate transaminase, encoded by lp_0710.
Subsystem: Phosphonate and phosphinate metabolism

- 5-amino-1-(5-phospho-D-ribosyl)imidazole [[] + H2O [cytosol] → 4-Amino-5-hydroxymethyl-2-methylpyrimidine [cytosol] + Glycolaldehyde [cytosol] + 0.5 O2 [cytosol] + hydrogenphosphate [cytosol]. 4 amino 5 hydroxymethyl 2 methylpyrimidine synthetase, encoded by lp_3492 or lp_1072 or lp_2936.
- ATP(4-) + Thiamin → AMP + proton + Thiamine diphosphate in the cytosol. thiamine diphosphokinase (EC 2.7.6.2), encoded by lp_1622.
Subsystem: Thiamine metabolism

- (S)-2-Acetolactate + proton + 0.5 O2 → CO2 + Diacetyl + H2O in the cytosol. oxidative decarboxylation of acetolacate chemical, no gene assigned.
- myo-Inositol + Nicotinamide adenine dinucleotide → 2-Inosose + proton + Nicotinamide adenine dinucleotide - reduced in the cytosol. inositol 2 dehydrogenase (EC 1.1.1.18), encoded by lp_3605 or lp_3608 or lp_3612 or lp_3606.
Subsystem: Central Metabolism

- N-Acetyl-D-muramoyl-L-alanine + H2O → N-Acetyl-D-muramoate + L-Alanine in the cytosol. N acetylmuramoyl L alanine amidase (EC 3.5.1.28), encoded by lp_1982.
Subsystem: Peptidoglycan biosynthesis

- ATP(4-) + H2O → ADP + proton + hydrogenphosphate in the cytosol. ATP maintenance requirment (EC 3.6.1.15, 3.6.1.3, 3.6.1.5), no gene assigned.
Subsystem: Biomass and maintenance functions

- R R 2 3 Butanediol + Nicotinamide adenine dinucleotide ⇌ (R)-Acetoin + proton + Nicotinamide adenine dinucleotide - reduced in the cytosol. R R butanediol dehydrogenase (EC 1.1.1.4), no gene assigned.
- CO2 + H2O ⇌ proton + Bicarbonate in the cytosol. carbonate dehydratase HCO3 equilibration reaction (EC 4.2.1.1), encoded by lp_2736.
Subsystem: Butanoate metabolism

- 2 Hydrogen peroxide → 2 H2O + O2 in the cytosol. catalase (EC 1.11.1.21, 1.11.1.6), encoded by lp_3578.
Subsystem: ROS Detoxification

- cellobiose [extracellular space] + Phosphoenolpyruvate [cytosol] → 6-Phospho-beta-D-glucosyl-(1,4)-D-glucose [cytosol] + pyruvate [[]. cellobiose transport via PEPPyr PTS, encoded by (((lp_3008 and lp_3009 and lp_3010) or (lp_2780 and lp_2781)) and lp_1273 and lp_1274) or (lp_1273 and lp_1274).
Subsystem: Transport, Inner Membrane

- 2 proton [cytosol] + Menaquinol 7 [cytosol] + 0.5 O2 [cytosol] → H2O [cytosol] + 2 proton [extracellular space] + Menaquinone 7 [cytosol]. menaquinol oxidase 71 protons, encoded by (lp_1125 and lp_1126) and lp_1128 and lp_1129.
- proton + Menaquinone 7 + Nicotinamide adenine dinucleotide - reduced → Menaquinol 7 + Nicotinamide adenine dinucleotide in the cytosol. NADH dehydrogenase Menaquinone 7 no proton, encoded by lp_0313 or lp_1069.
Subsystem: Membrane bioenergetics

- Dihydroneopterin → 2-Amino-4-hydroxy-6-hydroxymethyl-7,8-dihydropteridine + Glycolaldehyde in the cytosol. dihydroneopterin aldolase, encoded by lp_3299.
Subsystem: Folate biosynthesis

- 2-Amino-4-hydroxy-6-hydroxymethyl-7,8-dihydropteridine diphosphate + 4-Aminobenzoate → Dihydropteroate + Diphosphate in the cytosol. dihydropteroate synthase, encoded by lp_3294.
Subsystem: Tetrahydramethanopterin Biosynthesis

- ATP(4-) + Deoxyinosine → ADP + dIMP in the cytosol. deoxyinosine kinase, encoded by lp_1011 or lp_1329.
Subsystem: Nucleotides and nucleic acids

- N Formyl L methionine [cytosol] + H2O [cytosol] → Formate [[] + L-Methionine [cytosol]. formylmethionine deformylase (EC 3.5.1.31), encoded by lp_2935 or lp_2155.
- 3-hydroxy-2-methylpropanoate + Nicotinamide adenine dinucleotide → 2-methyl-3-oxopropanoate + proton + Nicotinamide adenine dinucleotide - reduced in the cytosol. 3 hydroxyisobutyrate dehydrogenase, encoded by lp_2548.
Subsystem: Amino acids and related molecules

- CTP + Glycerol 3-phosphate + proton → CDPglycerol + Diphosphate in the cytosol. glycerol 3 phosphate cytidylyltransferase (EC 2.7.7.39), encoded by lp_0267 or lp_1248.
Subsystem: Teichoic acid biosynthesis

- ATP(4-) + (R)-Glycerate → 3-Phospho-D-glycerate + ADP + proton in the cytosol. glycerate kinase (EC 2.7.1.31), encoded by lp_3266.
Subsystem: Glyoxylate Metabolism

- 2 Reduced glutathione + Nicotinamide adenine dinucleotide phosphate ⇌ Oxidized glutathione + proton + Nicotinamide adenine dinucleotide phosphate - reduced in the cytosol. glutathione disulfide reductase, encoded by lp_0369 or lp_3267 or lp_1253 or lp_1822.
Subsystem: Glutathione metabolism

- Coenzyme A + proton + Hydroxymethylglutaryl-CoA ⇌ Acetoacetyl-CoA + Acetyl-CoA + H2O in the cytosol. Hydroxymethylglutaryl CoA synthase (EC 2.3.3.10), encoded by lp_2067.
Subsystem: Cholesterol metabolism

- H2O + Maltose → 2 D-Glucose in the cytosol. alpha glucosidase (EC 3.2.1.20), encoded by lp_0174.
- Maltose + hydrogenphosphate ⇌ beta D-Glucose 1-phosphate + D-Glucose in the cytosol. Maltose phosphorylase, encoded by lp_0181 or lp_0028 or lp_1730 or lp_3530.
Subsystem: Starch and sucrose metabolism

- H2O + D-Mannitol 1-phosphate → D-Mannitol + hydrogenphosphate in the cytosol. mannitol 1 phosphatase, no gene assigned.
Subsystem: Fructose and mannose metabolism

- H2O + S-Ribosyl-L-homocysteine → L-Homocysteine + D-Ribose in the cytosol. ribosylhomocysteinase, no gene assigned.
- 5 Methyltetrahydropteroyltri L glutamate + L-Homocysteine → L-Methionine + Tetrahydropteroyltri L glutamate in the cytosol. 5 methyltetrahydropteroyltriglutamate homocysteine S methyltransferase, encoded by lp_1375.
Subsystem: Methionine and cysteine metabolism

- proton + Nicotinate + 5-Phospho-alpha-D-ribose 1-diphosphate → Nicotinate D-ribonucleotide + Diphosphate in the cytosol. NAPRTase (EC 2.4.2.11), encoded by lp_2771 or lp_0565.
Subsystem: Nicotinate and nicotinamide metabolism

- ATP(4-) [cytosol] + H2O [cytosol] + Nitrate [extracellular space] → ADP [cytosol] + proton [cytosol] + Nitrate [cytosol] + hydrogenphosphate [cytosol]. nitrate transport via ABC system, encoded by lp_2076 and lp_2077.
Subsystem: ATP-driven transport

- proton + Nicotinamide adenine dinucleotide - reduced + O2 → Hydrogen peroxide + Nicotinamide adenine dinucleotide in the cytosol. NADH oxidase H2O2 forming, encoded by lp_0760 or lp_0766 or lp_1925 or lp_1941 or lp_3449 or lp_1350.
Subsystem: Respiration

- Hydrogen peroxide + proton + Nicotinamide adenine dinucleotide - reduced → 2 H2O + Nicotinamide adenine dinucleotide in the cytosol. NADH peroxidase, encoded by lp_2544 or lp_1445.
Subsystem: NAD Metabolism

- H2O + Phosphonoacetaldehyde → Acetaldehyde + hydrogenphosphate in the cytosol. phosphonoacetaldehyde hydrolase, encoded by lp_0711.
Subsystem: aminophosphonate metabolism

- ATP(4-) [cytosol] + Bicarbonate [cytosol] + pyruvate [[] → ADP [cytosol] + proton [cytosol] + Oxaloacetate [cytosol] + hydrogenphosphate [cytosol]. pyruvate carboxylase (EC 6.4.1.1), encoded by lp_2136.
Subsystem: TCA cycle

- beta-D-glucose 6-phosphate ⇌ beta D-Glucose 1-phosphate in the cytosol. b phosphoglucomutase (EC 5.4.2.6), encoded by lp_0027 or lp_0066.
Subsystem: Carbohydrates and related molecules

- proton [cytosol] + Phenylpyruvate [[] → CO2 [cytosol] + Phenylacetaldehyde [cytosol]. Phenylpyruvate decarboxylase, no gene assigned.
Subsystem: Phenylalanine metabolism

- ATP(4-) + Diphosphate → ADP + Inorganic triphosphate in the cytosol. polyphosphate kinase, encoded by lp_0842.
- proton + Nicotinamide adenine dinucleotide phosphate - reduced + Oxidized thioredoxin → Nicotinamide adenine dinucleotide phosphate + Reduced thioredoxin in the cytosol. thioredoxin reductase NADPH (EC 1.6.4.5, 1.8.1.9), encoded by lp_2585 or lp_0761.
Subsystem: Oxidative Phosphorylation

- D-4'-Phosphopantothenate + CTP + L-Cysteine → N-((R)-4-Phosphopantothenoyl)-L-cysteine + CDP + proton + hydrogenphosphate in the cytosol. phosphopantothenate cysteine ligase (EC 6.3.2.5), encoded by lp_1614.
Subsystem: Vitamins and Cofactor Biosynthesis

- N-(5-Phospho-D-ribosyl)anthranilate ⇌ 1-(2-Carboxyphenylamino)-1-deoxy-D-ribulose 5-phosphate in the cytosol. phosphoribosylanthranilate isomerase (EC 5.3.1.24), encoded by lp_1656.
Subsystem: Phenylalanine, tyrosine and tryptophan biosynthesis

- alpha-D-Ribose 5-phosphate + Uracil → H2O + Pseudouridine 5'-phosphate in the cytosol. pseudouridylate synthase, encoded by lp_1781 or lp_2653 or lp_1076 or lp_1888 or lp_0963 or lp_1319 or lp_2032 or lp_2221.
Subsystem: Translation

- ATP(4-) + proton + Pantetheine 4'-phosphate ⇌ Dephospho-CoA + Diphosphate in the cytosol. pantetheine phosphate adenylyltransferase, encoded by lp_2133.
Subsystem: COA SYNTHESIS

- ATP(4-) + proton + Sulfate → Adenosine 5'-phosphosulfate + Diphosphate in the cytosol. sulfate adenylyltransferase (EC 2.7.7.4), encoded by lp_1378.
Subsystem: Nucleotides

- Phosphoenolpyruvate [cytosol] + D-Sorbitol [extracellular space] → pyruvate [[] + D-Sorbitol 6-phosphate [cytosol]. D sorbitol transport via PEPPyr PTS, encoded by ((lp_3652 and lp_3653 and lp_3654) or (lp_3618 and lp_3619 and lp_3620)) and lp_1273 and lp_1274.
Subsystem: PEP-dependent transporter

- L-Threonine ⇌ Acetaldehyde + Glycine in the cytosol. Threonine Aldolase, no gene assigned.
Subsystem: Glycine, serine, alanine, and threonine metabolism

- 2-Oxoglutarate [cytosol] + L-Tryptophan [cytosol] ⇌ L-Glutamate [cytosol] + Indolepyruvate [[]. tryptophan transaminase (EC 2.6.1.27), encoded by lp_1280 or lp_2684.
Subsystem: Tryptophan metabolism

- ATP(4-) + L-Lysine + UDP-N-acetylmuramoyl-L-alanyl-D-glutamate → ADP + 2 proton + hydrogenphosphate + UDP N acetylmuramoyl L alanyl D glutamyl L lysine in the cytosol. UDP N acetylmuramoyl L alanyl D glutamate lysine synthetase alpha glutamate (EC 6.3.2.7), encoded by lp_2380.
- D Alanyl D lactate + ATP(4-) + UDP-N-acetylmuramoyl-L-alanyl-D-gamma-glutamyl-meso-2,6-diaminopimelate → ADP + proton + hydrogenphosphate + UDP N acetylmuramoyl L alanyl D glutamyl meso 2 6 diaminopimeloyl D alanyl D lactate in the cytosol. UDP N acetylmuramoyl L alanyl D glutamyl meso 2 6 diaminopimeloyl D alanyl D lactate synthetase, encoded by lp_0518.
Subsystem: Peptidoglycan Metabolism

- ITP + Uridine → proton + IDP + UMP in the cytosol. uridine kinase ITPUridine (EC 2.7.1.48), encoded by lp_1562.
Subsystem: Pyrimidine metabolism